2,2'-dihydroxybiphenyl degradation in an organism or community that the file does not name
Subsystem of ecoli_k12_genome (kshitijtandon/fisabio-gapseq-workshop), a genome-scale metabolic model of an organism or community that the file does not name. It holds 4 reactions and 1 gene.

1. 2,6-Dioxo-6-phenylhexa-3-enoate benzoylhydrolase, EC 3.7.1.8
   H2O + 2,6-Dioxo-6-phenylhexa-3-enoate → H+ + Benzoate + Oxopent-4-enoate  (cytosol)
   Genes: NP_414883.5
   MetaNetX MNXR107612

2. 2-Hydroxy-6-oxo-6-(4'-chlorophenyl)-hexa-2,4-dienoate benzoylhydrolase, EC 3.7.1.8
   H2O + 2-Hydroxy-6-oxo-6-(4'-chlorophenyl)-hexa-2,4-dienoate → H+ + Oxopent-4-enoate + 4-Chlorobenzoate  (cytosol)
   Genes: NP_414883.5
   KEGG R05359; MetaNetX MNXR109510

3. 2-hydroxy-6-oxo-6-(2-hydroxyphenyl)-hexa-2,4-dienoate benzoylhydrolase, EC 3.7.1.8
   H2O + 2-Hydroxy-6-oxo-6-(2-hydroxyphenyl)-hexa-2,4-dienoate → H+ + Oxopent-4-enoate + SALC  (cytosol)
   Genes: NP_414883.5
   MetaNetX MNXR109511

4. 2-hydroxy-6-oxo-6-(2-hydroxyphenoxy)-hexa-2,4-dienoate benzoylhydrolase, EC 3.7.1.8
   H2O + 2-Hydroxy-6-oxo-6-(2-hydroxyphenoxy)-hexa-2,4-dienoate ⇌ H+ + Catechol + 2-Hydroxymuconate  (cytosol)
   Genes: NP_414883.5
   MetaNetX MNXR109512